Selenocompound metabolism in Neisseria gonorrhoeae NG-k51.05
Subsystem of 1247414.3 (emmamglass/Bacterial_Pathogens_GENRE_Database), a genome-scale metabolic model of Neisseria gonorrhoeae NG-k51.05. It holds 6 reactions and 17 genes.
The model file names no subsystems; reactions are grouped by the subsystem or pathway that their identifiers have in BiGG, VMH, KEGG or MetaCyc, so a group may be only a fragment of its pathway.
Identifiers like brk:CWS35_01960 are KEGG genes, often of other species, which seem to stand in for this genome's matching genes.

reaction | equation | compartment | EC | gene rule | PMID
rxn23129_c: ATP:selenate adenylyltransferase | Selenate + ATP <=> PPi + Adenylylselenate | cytosol | 2.7.7.4 | brk:CWS35_01960 or sen:SACE_1473 or sno:Snov_3279 or maqu:Maq22A_c18930 or taz:TREAZ_1731 or mee:DA075_27050 or rpa:RPA0753 or ngk:NGK_1004 or pmob:HG718_01310 | -
rxn32752_c: Hydrogen selenide:NADP+ oxidoreductase | Selenite + 3 NADPH + 4 H+ <=> 3 H2O + 3 NADP + Selenide | cytosol | 1.8.1.-, 1.8.1.9 | myv:G155_13275 or sali:L593_11230 or git:C6V83_10585 or ipo:Ilyop_2474 or ngo:NGO0580 | -
rxn16213_c: methaneselenol:NADP+ oxidoreductase | Methylselenic acid + 2 NADPH + 3 H+ <=> Methaneselenol + 2 H2O + 2 NADP | cytosol | 1.8.1.9 | myv:G155_13275 or sali:L593_11230 or git:C6V83_10585 or ipo:Ilyop_2474 or ngo:NGO0580 | -
rxn03379_c: Selenocystathionine L-homocysteine-lyase (deaminating) | Selenocystathionine + H2O <=> Selenohomocysteine + NH3 + Pyruvate | cytosol | 4.4.1.8 | ngk:NGK_0546 | -
rxn16206_c: 5-methyltetrahydropteroyltri-L-glutamate:L-selenohomocysteine Se-methyltransferase | 5-Methyltetrahydropteroyltri-L-glutamate + Selenohomocysteine <=> Tetrahydropteroyltri-L-glutamate + Selenomethionine | cytosol | 2.1.1.13, 2.1.1.14 | ngo:NGO0928 | -
rxn06781_c: Selenomethionine:tRNAMet ligase (AMP-forming) | ATP + 2 H+ + Selenomethionine + tRNA(Met) <=> Selenomethionyl-tRNA(Met) + PPi + AMP | cytosol | 6.1.1.10 | ngk:NGK_2189 | -